One subsystem of AGORA2 Helicobacter pylori Hp P 41, a genome-scale metabolic model of Helicobacter pylori Hp P 41, version 2.01: 35 reactions and 26 genes.
Reactions are grouped by the subsystem they have in other AGORA2 strains.

1. R07384
   CMP + 2 H+ + Plasmenylethanolamine ⇌ 1-Alkenyl-2-acylglycerol + CDP-ethanolamine(1-)  (cytoplasm)
   Genes: WP_000967096.1 or AYS13_RS03025
   MetaNetX MNXR17268

2. Ethanolamine ammonia-lyase, EC 4.3.1.7
   Ethanolamine → Acetaldehyde + Ammonium  (cytoplasm)
   Genes: AYS13_RS06105 or WP_000893856.1
   Rhea 15316; KEGG R00749; MetaNetX MNXR97968

3. glucosamine-1-phosphate N-acetyltransferase, EC 2.3.1.157
   Acetyl-CoA + D-Glucosamine 1-phosphate → N-Acetyl-D-glucosamine 1-phosphate + CoA + H+  (cytoplasm)
   Genes: 992088.3.934_5_4.peg
   MetaNetX MNXR2417

4. glutamine synthetase (uaaAgld), EC 6.3.1.2
   ATP + Ammonium + Undecaprenyl-diphospho-N-acetylmuramoyl-(N-acetylglucosamine)-L-alanyl-D-glutamyl-L-lysyl-D-alanyl-D-alanine → ADP + H+ + phosphate + Undecaprenyl-diphospho-N-acetylmuramoyl-(N-acetylglucosamine)-L-alanyl-D-glutaminyl-L-lysyl-D-alanyl-D-alanine  (cytoplasm)
   Genes: AYS13_RS03115
   MetaNetX MNXR83019

5. Hexadecanoyl(palmitoyl)-glycerol-3-phosphate O-acyltransferase
   Glycerol 3-phosphate + fa6coa,Iso-C16:0 CoA Isohexadecanoyl-CoA ⇌ 1-hexadecanoyl-sn-glycerol 3-phosphate + CoA  (cytoplasm)
   Genes: WP_000446716.1 or (AYS13_RS01655 and AYS13_RS07625)
   MetaNetX MNXR80496

6. phosphoglucosamine mutase, EC 5.4.2.10
   D-Glucosamine 1-phosphate ⇌ D-Glucosamine 6-phosphate  (cytoplasm)
   Genes: 992088.3.1449_3.peg or 992088.3.209_3.peg
   MetaNetX MNXR4183

7. Stearoyl-glycerol-3-phosphate O-acyltransferase
   Glycerol 3-phosphate + Stearoyl-CoA (n-C18:0CoA) → 1-octadecanoyl-sn-glycerol 3-phosphate + CoA  (cytoplasm)
   Genes: WP_000446716.1 or (AYS13_RS07625 and AYS13_RS01655)
   MetaNetX MNXR92341

8. Tetradecanoyl-CoA(myristoyl)-glycerol-3-phosphate O-acyltransferase
   Glycerol 3-phosphate + Tetradecanoyl-CoA (n-C14:0CoA) ⇌ 1-tetradecanoyl-sn-glycerol 3-phosphate + CoA  (cytoplasm)
   Genes: WP_000446716.1 or (AYS13_RS01655 and AYS13_RS07625)
   MetaNetX MNXR28660

9. DTDP-4-Dehydrorhamnose 3, 5-Epimerase, EC 5.1.3.13
   dTDP-4-dehydro-6-deoxy-alpha-D-glucose(2-) → dTDP-4-dehydro-6-deoxy-L-mannose(2-)  (cytoplasm)
   MetaNetX MNXR74752

10. myristoyl-lipoteichoic acid synthesis (n=24), linked, N-acetylglucosamine substituted, EC 2.7.8.-
   Myristoyllipoteichoic acid (n=24), linked, unsubstituted + 24 UDP-N-acetyl-alpha-D-glucosamine(2-) ⇌ 24 H+ + Myristoyllipoteichoic acid (n=24), linked, N-acetyl-D-glucosamine + 24 UDP  (cytoplasm)
   Genes: AYS13_RS00350
   MetaNetX MNXR67455

11. palmitoyl-lipoteichoic acid synthesis (n=24), linked, N-acetylglucosamine substituted, EC 2.7.8.-
   Palmitoyllipoteichoic acid (n=24), linked, unsubstituted + 24 UDP-N-acetyl-alpha-D-glucosamine(2-) ⇌ 24 H+ + Palmitoyllipoteichoic acid (n=24), linked, N-acetyl-D-glucosamine + 24 UDP  (cytoplasm)
   Genes: AYS13_RS00350
   MetaNetX MNXR67454

12. stearoyl-lipoteichoic acid synthesis (n=24), linked, N-acetylglucosamine substituted, EC 2.7.8.-
   Stearoyllipoteichoic acid (n=24), linked, unsubstituted + 24 UDP-N-acetyl-alpha-D-glucosamine(2-) ⇌ 24 H+ + Stearoyllipoteichoic acid (n=24), linked, N-acetyl-D-glucosamine + 24 UDP  (cytoplasm)
   Genes: AYS13_RS00350
   MetaNetX MNXR67456

13. anteisopentadecanoyl-lipoteichoic acid synthesis (n=24), linked, N-acetylglucosamine substituted, EC 2.7.8.-
   Anteisopentadecanoyllipoteichoic acid (n=24), linked, unsubstituted + 24 UDP-N-acetyl-alpha-D-glucosamine(2-) ⇌ Anteisopentadecanoyllipoteichoic acid (n=24), linked, N-acetyl-D-glucosamine + 24 H+ + 24 UDP  (cytoplasm)
   Genes: AYS13_RS00350
   MetaNetX MNXR67461

14. anteisoheptadecanoyl-lipoteichoic acid synthesis (n=24), linked, N-acetylglucosamine substituted, EC 2.7.8.-
   Anteisoheptadecanoyllipoteichoic acid (n=24), linked, unsubstituted + 24 UDP-N-acetyl-alpha-D-glucosamine(2-) ⇌ Anteisoheptadecanoyllipoteichoic acid (n=24), linked, N-acetyl-D-glucosamine + 24 H+ + 24 UDP  (cytoplasm)
   Genes: AYS13_RS00350
   MetaNetX MNXR67458

15. isotetradecanoyl-lipoteichoic acid synthesis (n=24), linked, N-acetylglucosamine substituted, EC 2.7.8.-
   Isotetradecanoyllipoteichoic acid (n=24), linked, unsubstituted + 24 UDP-N-acetyl-alpha-D-glucosamine(2-) ⇌ 24 H+ + Isotetradecanoyllipoteichoic acid (n=24), linked, N-acetyl-D-glucosamine + 24 UDP  (cytoplasm)
   Genes: AYS13_RS00350
   MetaNetX MNXR67459

16. isopentadecanoyl-lipoteichoic acid synthesis (n=24), linked, N-acetylglucosamine substituted, EC 2.7.8.-
   Isopentadecanoyllipoteichoic acid (n=24), linked, unsubstituted + 24 UDP-N-acetyl-alpha-D-glucosamine(2-) ⇌ 24 H+ + Isopentadecanoyllipoteichoic acid (n=24), linked, N-acetyl-D-glucosamine + 24 UDP  (cytoplasm)
   Genes: AYS13_RS00350
   MetaNetX MNXR67460

17. isohexadecanoyl-lipoteichoic acid synthesis (n=24), linked, N-acetylglucosamine substituted, EC 2.7.8.-
   Isohexadecanoyllipoteichoic acid (n=24), linked, unsubstituted + 24 UDP-N-acetyl-alpha-D-glucosamine(2-) ⇌ 24 H+ + Isohexadecanoyllipoteichoic acid (n=24), linked, N-acetyl-D-glucosamine + 24 UDP  (cytoplasm)
   Genes: AYS13_RS00350
   MetaNetX MNXR67462

18. isoheptadecanoyl-lipoteichoic acid synthesis (n=24), linked, N-acetylglucosamine substituted, EC 2.7.8.-
   Isoheptadecanoyllipoteichoic acid (n=24), linked, unsubstituted + 24 UDP-N-acetyl-alpha-D-glucosamine(2-) ⇌ 24 H+ + Isoheptadecanoyllipoteichoic acid (n=24), linked, N-acetyl-D-glucosamine + 24 UDP  (cytoplasm)
   Genes: AYS13_RS00350
   MetaNetX MNXR67457

19. UDP-N-acetylenolpyruvoylglucosamine reductase, EC 1.1.1.158
   H+ + NADPH + UDP-N-acetyl-3-O-(1-carboxyvinyl)-D-glucosamine → NADP+ + UDP-N-acetylmuramate  (cytoplasm)
   Genes: WP_000894906.1 or AYS13_RS08050
   MetaNetX MNXR55988

20. UDP-N-acetylmuramoyl-L-alanine synthetase, EC 6.3.2.8
   L-alanine + ATP + UDP-N-acetylmuramate → ADP + H+ + phosphate + UDP-N-acetylmuramoyl-L-alanine  (cytoplasm)
   Genes: AYS13_RS04755 or WP_000897473.1
   MetaNetX MNXR55986

21. UDP-N-acetylmuramoyl-L-alanyl-D-glutamate synthetase, EC 6.3.2.9
   ATP + D-Glutamate + UDP-N-acetylmuramoyl-L-alanine → ADP + H+ + phosphate + UDP-N-acetylmuramoyl-L-alanyl-D-glutamate  (cytoplasm)
   Genes: WP_000703429.1 or AYS13_RS03030
   MetaNetX MNXR5205

22. UDP-N-acetylmuramoyl-L-alanyl-D-glutamate:L-lysine ligase
   ATP + L-lysine + UDP-N-acetylmuramoyl-L-alanyl-D-glutamate ⇌ ADP + H+ + phosphate + UDP-N-acetylmuramoyl-L-alanyl-alpha-D-glutamyl-L-lysine  (cytoplasm)
   Genes: WP_000816554.1 or AYS13_RS03815

23. UDP-N-acetylmuramoyl-L-alanyl-D-glutamyl-meso-2,6-diaminopimelate synthetase, EC 6.3.2.13
   meso-2,6-Diaminoheptanedioate + ATP + UDP-N-acetylmuramoyl-L-alanyl-D-glutamate → ADP + H+ + phosphate + UDP-N-acetylmuramoyl-L-alanyl-D-gamma-glutamyl-meso-2,6-diaminopimelate  (cytoplasm)
   Genes: AYS13_RS07705
   MetaNetX MNXR5186

24. UDP-N-acetylmuramoyl-L-alanyl-D-glutamyl-meso-2,6-diaminopimeloyl-D-alanyl-D-alanine synthetase, EC 6.3.2.15
   D-Alanyl-D-alanine + ATP + UDP-N-acetylmuramoyl-L-alanyl-D-gamma-glutamyl-meso-2,6-diaminopimelate → ADP + H+ + phosphate + UDP-N-acetylmuramoyl-L-alanyl-D-glutamyl-meso-2,6-diaminopimeloyl-D-alanyl-D-alanine  (cytoplasm)
   MetaNetX MNXR5251

25. phospho-N-acetylmuramoyl-pentapeptide-transferase (meso-2,6-diaminopimelate), EC 2.7.8.13
   Undecaprenyl phosphate + UDP-N-acetylmuramoyl-L-alanyl-D-glutamyl-meso-2,6-diaminopimeloyl-D-alanyl-D-alanine → Undecaprenyl-diphospho-N-acetylmuramoyl-L-alanyl-D-glutamyl-meso-2,6-diaminopimeloyl-D-alanyl-D-alanine + UMP  (cytoplasm)
   Genes: WP_000967096.1 or AYS13_RS03025
   MetaNetX MNXR4101

26. UDP-N-acetylglucosamine-N-acetylmuramyl-(pentapeptide)pyrophosphoryl-undecaprenol N-acetylglucosamine transferase, EC 2.4.1.227
   UDP-N-acetyl-alpha-D-glucosamine(2-) + Undecaprenyl-diphospho-N-acetylmuramoyl-L-alanyl-D-glutamyl-meso-2,6-diaminopimeloyl-D-alanyl-D-alanine → H+ + Undecaprenyl-diphospho-N-acetylmuramoyl-(N-acetylglucosamine)-L-ala-D-glu-meso-2,6-diaminopimeloyl-D-ala-D-ala + UDP  (cytoplasm)
   Genes: WP_000666621.1 or AYS13_RS06330
   MetaNetX MNXR55985

27. glutamine synthetase (uaagmda), EC 6.3.1.2
   ATP + Ammonium + Undecaprenyl-diphospho-N-acetylmuramoyl-(N-acetylglucosamine)-L-ala-D-glu-meso-2,6-diaminopimeloyl-D-ala-D-ala → ADP + H+ + phosphate + Undecaprenyl-diphospho-N-acetylmuramoyl-(N-acetylglucosamine)-L-alanyl-D-glutaminyl-meso-2,6-diaminopimeloyl-D-alanyl-D-alanine  (cytoplasm)
   Genes: AYS13_RS03115
   MetaNetX MNXR83021

28. Peptidoglycan subunit synthesis
   Peptidoglycan polymer (n-1 subunits) + H+ + Undecaprenyl-diphospho-N-acetylmuramoyl-(N-acetylglucosamine)-L-ala-D-glu-meso-2,6-diaminopimeloyl-D-ala-D-ala → Peptidoglycan polymer (n subunits) + CO2 + Undecaprenyl diphosphate  (cytoplasm)
   Genes: AYS13_RS04890
   MetaNetX MNXR67415

29. undecaprenyl-diphosphatase, EC 3.6.1.27
   H2O + Undecaprenyl diphosphate → H+ + phosphate + Undecaprenyl phosphate  (cytoplasm)
   MetaNetX MNXR55989

30. UDP-N-acetylglucosamine:undecaprenylphosphate N-acetylglucosamine -1-phosphate transferase, EC 2.7.8.33
   UDP-N-acetyl-alpha-D-glucosamine(2-) + Undecaprenyl phosphate → UMP + Undecaprenyl diphospho N-acetyl-glucosamine  (cytoplasm)
   Genes: AYS13_RS00350
   MetaNetX MNXR81467

31. phospho-N-acetylmuramoyl-pentapeptide-transferase (gamma-glutamate), EC 2.7.8.13
   UDP-N-acetylmuramoyl-L-alanyl-gamma-D-glutamyl-L-lysyl-D-alanyl-D-alanine + Undecaprenyl phosphate → Undecaprenyl-diphospho-N-acetylmuramoyl-L-alanyl-gamma-D-glutamyl-L-lysyl-D-alanyl-D-alanine + UMP  (cytoplasm)
   Genes: WP_000967096.1 or AYS13_RS03025
   MetaNetX MNXR55822

32. UDP-N-acetylglucosamine-N-acetylmuramyl-(pentapeptide)pyrophosphoryl-undecaprenol N-acetylglucosamine transferase, EC 2.4.1.227
   Undecaprenyl-diphospho-N-acetylmuramoyl-L-alanyl-gamma-D-glutamyl-L-lysyl-D-alanyl-D-alanine + UDP-N-acetyl-alpha-D-glucosamine(2-) → H+ + Undecaprenyl-diphospho-N-acetylmuramoyl-(N-acetylglucosamine)-L-alanyl-gamma-D-glutamyl-L-lysyl-D-alanyl-D-alanine + UDP  (cytoplasm)
   Genes: AYS13_RS06330 or WP_000666621.1
   MetaNetX MNXR55984

33. glutamine synthetase (uaaGgla), EC 6.3.1.2
   ATP + Ammonium + Undecaprenyl-diphospho-N-acetylmuramoyl-(N-acetylglucosamine)-L-alanyl-gamma-D-glutamyl-L-lysyl-D-alanyl-D-alanine → ADP + H+ + phosphate + Undecaprenyl-diphospho-N-acetylmuramoyl-(N-acetylglucosamine)-L-alanyl-D-isoglutaminyl-L-lysyl-D-alanyl-D-alanine  (cytoplasm)
   Genes: AYS13_RS03115
   MetaNetX MNXR83020

34. Undecaprenyl diphosphate synthase, EC 2.5.1.31
   Farnesyl diphosphate + 8 Isopentenyl diphosphate → 8 Diphosphate + Undecaprenyl diphosphate  (cytoplasm)
   Genes: AYS13_RS06685
   MetaNetX MNXR55990

35. URFGTT, EC 2.1.1.-
   2-Octaprenyl-6-methoxy-1,4-benzoquinone + S-Adenosyl-L-methionine → 2-Octaprenyl-3-methyl-6-methoxy-1,4-benzoquinone + S-Adenosyl-L-homocysteine + H+  (cytoplasm)
   Genes: 992088.3.1618_13.peg
   MetaNetX MNXR56039

Genes: AYS13_RS00350, WP_000816554.1, AYS13_RS03815, WP_000967096.1, AYS13_RS03025, AYS13_RS06105, WP_000893856.1, 992088.3.934_5_4.peg, AYS13_RS03115, WP_000446716.1, AYS13_RS01655, AYS13_RS07625, AYS13_RS04890, 992088.3.1449_3.peg, 992088.3.209_3.peg, AYS13_RS07705, AYS13_RS06330, WP_000666621.1, WP_000703429.1, AYS13_RS03030, AYS13_RS04755, WP_000897473.1, WP_000894906.1, AYS13_RS08050, AYS13_RS06685, 992088.3.1618_13.peg

Subsystem: Cell wall biosynthesis